One subsystem of bin10.fa_assembly.RAST.mdl (vicru93/Community-scale-metabolic-modelling-in-AD), a genome-scale metabolic model of an organism or community that the file does not name: 46 reactions and 42 genes.
The model file names no subsystems; reactions are grouped by the subsystem or pathway that their identifiers have in BiGG, VMH, KEGG or MetaCyc, so a group may be only a fragment of its pathway.

1. Lead (Pb+2) ABC transporter
   H2O [cytosol] + ATP [cytosol] + Pb [cytosol] -> ADP [cytosol] + Phosphate [cytosol] + H+ [cytosol] + Pb [extracellular space]
   Genes: bin10.fa_assembly.RAST.CDS.765 and bin10.fa_assembly.RAST.CDS.1706 and bin10.fa_assembly.RAST.CDS.1356 and bin10.fa_assembly.RAST.CDS.953 and bin10.fa_assembly.RAST.CDS.1412
   MetaNetX MNXR136339

2. oligopeptide-transporting ATPase, EC 3.6.3.23
   H2O [cytosol] + ATP [cytosol] + L-alanylglycine [extracellular space] -> ADP [cytosol] + Phosphate [cytosol] + H+ [cytosol] + L-alanylglycine [cytosol]
   Genes: bin10.fa_assembly.RAST.CDS.1261 and bin10.fa_assembly.RAST.CDS.1261_mRNA
   MetaNetX MNXR97475

3. Dipeptide transport via ABC system (ala-thr), EC 3.A.1.5.-
   H2O [cytosol] + ATP [cytosol] + ala-L-Thr-L [extracellular space] -> ADP [cytosol] + Phosphate [cytosol] + H+ [cytosol] + ala-L-Thr-L [cytosol]
   Genes: bin10.fa_assembly.RAST.CDS.1261 and bin10.fa_assembly.RAST.CDS.1261_mRNA
   MetaNetX MNXR97478

4. Dipeptide transport via ABC system (ala-glu), EC 3.A.1.5.-
   H2O [cytosol] + ATP [cytosol] + ala-L-glu-L [extracellular space] -> ADP [cytosol] + Phosphate [cytosol] + H+ [cytosol] + ala-L-glu-L [cytosol]
   Genes: bin10.fa_assembly.RAST.CDS.1261 and bin10.fa_assembly.RAST.CDS.1261_mRNA
   MetaNetX MNXR97474

5. salicin transport via PEP:Pyr PTS
   Phosphoenolpyruvate [cytosol] + Salicin [extracellular space] <-> Pyruvate [cytosol] + Salicin-6P [cytosol]
   Genes: bin10.fa_assembly.RAST.CDS.868 and bin10.fa_assembly.RAST.CDS.868_mRNA
   MetaNetX MNXR104266

6. mannitol transport via PEP:Pyr PTS
   Phosphoenolpyruvate [cytosol] + D-Mannitol [extracellular space] <-> Pyruvate [cytosol] + D-mannitol-1-phosphate [cytosol]
   Genes: bin10.fa_assembly.RAST.CDS.868 and bin10.fa_assembly.RAST.CDS.868_mRNA
   MetaNetX MNXR101677

7. maltose transport via PEP:Pyr PTS
   Phosphoenolpyruvate [cytosol] + Maltose [extracellular space] <-> Pyruvate [cytosol] + maltose-6-phosphate [cytosol]
   Genes: bin10.fa_assembly.RAST.CDS.868 and bin10.fa_assembly.RAST.CDS.868_mRNA
   MetaNetX MNXR101363

8. sucrose transport via PEP:Pyr PTS
   Phosphoenolpyruvate [cytosol] + Sucrose [extracellular space] <-> Pyruvate [cytosol] + 6-Phosphosucrose [cytosol]
   Genes: bin10.fa_assembly.RAST.CDS.868 and bin10.fa_assembly.RAST.CDS.868_mRNA
   MetaNetX MNXR104643

9. trehalose transport via PEP:Pyr PTS
   Phosphoenolpyruvate [cytosol] + TRHL [extracellular space] <-> Pyruvate [cytosol] + Trehalose 6-phosphate [cytosol]
   Genes: bin10.fa_assembly.RAST.CDS.868 and bin10.fa_assembly.RAST.CDS.868_mRNA
   MetaNetX MNXR104931

10. Cadmium-translocating P-type ATPase, EC 3.6.3.46, 3.6.3.3
   H2O [cytosol] + ATP [cytosol] + Cd2+ [cytosol] -> ADP [cytosol] + Phosphate [cytosol] + H+ [cytosol] + Cd2+ [extracellular space]
   Genes: bin10.fa_assembly.RAST.CDS.765 and bin10.fa_assembly.RAST.CDS.1706 and bin10.fa_assembly.RAST.CDS.1356 and bin10.fa_assembly.RAST.CDS.953 and bin10.fa_assembly.RAST.CDS.1412
   MetaNetX MNXR96495

11. Copper transport via ABC system
   H2O [cytosol] + ATP [cytosol] + Cu2+ [extracellular space] -> ADP [cytosol] + Phosphate [cytosol] + Cu2+ [cytosol] + H+ [cytosol]
   Genes: bin10.fa_assembly.RAST.CDS.765 and bin10.fa_assembly.RAST.CDS.1706 and bin10.fa_assembly.RAST.CDS.1356 and bin10.fa_assembly.RAST.CDS.953 and bin10.fa_assembly.RAST.CDS.1412
   MetaNetX MNXR96952

12. chromate transport out via proton antiport, EC 2.A.51.-.-
   H+ [extracellular space] + chromate [cytosol] <-> H+ [cytosol] + chromate [extracellular space]
   Genes: bin10.fa_assembly.RAST.CDS.553 and bin10.fa_assembly.RAST.CDS.553_mRNA
   MetaNetX MNXR96913

13. oligopeptide-transporting ATPase, EC 3.6.3.23
   H2O [cytosol] + ATP [cytosol] + Gly-Met [extracellular space] -> ADP [cytosol] + Phosphate [cytosol] + H+ [cytosol] + Gly-Met [cytosol]
   Genes: bin10.fa_assembly.RAST.CDS.1261 and bin10.fa_assembly.RAST.CDS.1261_mRNA
   MetaNetX MNXR97469

14. phosphate-transporting ATPase, EC 7.3.2.1, 3.6.3.27
   H2O [cytosol] + ATP [cytosol] + Phosphate [extracellular space] -> ADP [cytosol] + 2 Phosphate [cytosol] + H+ [cytosol]
   Genes: (bin10.fa_assembly.RAST.CDS.666_mRNA and bin10.fa_assembly.RAST.CDS.666) or (bin10.fa_assembly.RAST.CDS.2416_mRNA and bin10.fa_assembly.RAST.CDS.1012 and bin10.fa_assembly.RAST.CDS.2011 and bin10.fa_assembly.RAST.CDS.1012_mRNA and bin10.fa_assembly.RAST.CDS.2011_mRNA and bin10.fa_assembly.RAST.CDS.2416)
   MetaNetX MNXR102870

15. oligopeptide-transporting ATPase, EC 3.6.3.23
   H2O [cytosol] + ATP [cytosol] + ala-L-asp-L [extracellular space] -> ADP [cytosol] + Phosphate [cytosol] + H+ [cytosol] + ala-L-asp-L [cytosol]
   Genes: bin10.fa_assembly.RAST.CDS.1261 and bin10.fa_assembly.RAST.CDS.1261_mRNA
   MetaNetX MNXR97467

16. Gly-Phe ABC transporters, EC 3.A.1.5.-
   H2O [cytosol] + ATP [cytosol] + Gly-Phe [extracellular space] -> ADP [cytosol] + Phosphate [cytosol] + H+ [cytosol] + Gly-Phe [cytosol]
   Genes: bin10.fa_assembly.RAST.CDS.1261 and bin10.fa_assembly.RAST.CDS.1261_mRNA
   MetaNetX MNXR137160

17. spermidine transport via ABC system, EC 3.6.3.31
   H2O [cytosol] + ATP [cytosol] + Spermidine [extracellular space] -> ADP [cytosol] + Phosphate [cytosol] + H+ [cytosol] + Spermidine [cytosol]
   Genes: bin10.fa_assembly.RAST.CDS.2106 and bin10.fa_assembly.RAST.CDS.2105 and bin10.fa_assembly.RAST.CDS.1691_mRNA and bin10.fa_assembly.RAST.CDS.1692 and bin10.fa_assembly.RAST.CDS.2105_mRNA and bin10.fa_assembly.RAST.CDS.2106_mRNA and bin10.fa_assembly.RAST.CDS.1691 and bin10.fa_assembly.RAST.CDS.1692_mRNA
   MetaNetX MNXR104494

18. Gly-Cys ABC transporters, EC 3.A.1.5.-
   H2O [cytosol] + ATP [cytosol] + Gly-Cys [extracellular space] -> ADP [cytosol] + Phosphate [cytosol] + H+ [cytosol] + Gly-Cys [cytosol]
   Genes: bin10.fa_assembly.RAST.CDS.606 and bin10.fa_assembly.RAST.CDS.119 and bin10.fa_assembly.RAST.CDS.767 and bin10.fa_assembly.RAST.CDS.605 and bin10.fa_assembly.RAST.CDS.1261 and bin10.fa_assembly.RAST.CDS.1261_mRNA and bin10.fa_assembly.RAST.CDS.768
   MetaNetX MNXR137158

19. oligopeptide-transporting ATPase, EC 3.6.3.23
   H2O [cytosol] + ATP [cytosol] + Gly-Gln [extracellular space] -> ADP [cytosol] + Phosphate [cytosol] + H+ [cytosol] + Gly-Gln [cytosol]
   Genes: bin10.fa_assembly.RAST.CDS.1261 and bin10.fa_assembly.RAST.CDS.1261_mRNA
   MetaNetX MNXR97480

20. riboflavin transport in via proton symport
   H+ [extracellular space] + Riboflavin [extracellular space] <-> H+ [cytosol] + Riboflavin [cytosol]
   Genes: bin10.fa_assembly.RAST.CDS.1293_mRNA and bin10.fa_assembly.RAST.CDS.1293
   MetaNetX MNXR104030

21. Gly-Try ABC transporters, EC 3.A.1.5.-
   H2O [cytosol] + ATP [cytosol] + Gly-Tyr [extracellular space] -> ADP [cytosol] + Phosphate [cytosol] + H+ [cytosol] + Gly-Tyr [cytosol]
   Genes: bin10.fa_assembly.RAST.CDS.1261 and bin10.fa_assembly.RAST.CDS.1261_mRNA
   MetaNetX MNXR137161

22. oligopeptide-transporting ATPase, EC 3.6.3.23
   H2O [cytosol] + ATP [cytosol] + Ala-Leu [extracellular space] -> ADP [cytosol] + Phosphate [cytosol] + H+ [cytosol] + Ala-Leu [cytosol]
   Genes: bin10.fa_assembly.RAST.CDS.1261 and bin10.fa_assembly.RAST.CDS.1261_mRNA
   MetaNetX MNXR97477

23. oligopeptide-transporting ATPase, EC 3.6.3.23
   H2O [cytosol] + ATP [cytosol] + gly-asp-L [extracellular space] -> ADP [cytosol] + Phosphate [cytosol] + H+ [cytosol] + gly-asp-L [cytosol]
   Genes: bin10.fa_assembly.RAST.CDS.1261 and bin10.fa_assembly.RAST.CDS.1261_mRNA
   MetaNetX MNXR97471

24. D-glucose transport via PEP:Pyr PTS
   D-Glucose [extracellular space] + Phosphoenolpyruvate [cytosol] -> Pyruvate [cytosol] + D-glucose-6-phosphate [cytosol]
   Genes: bin10.fa_assembly.RAST.CDS.868 and bin10.fa_assembly.RAST.CDS.868_mRNA
   MetaNetX MNXR100237

25. phosphate transport in/out via three Na+ symporter, EC 2.A.58.-.-
   Phosphate [extracellular space] + 3 Na+ [extracellular space] -> Phosphate [cytosol] + 3 Na+ [cytosol]
   Genes: bin10.fa_assembly.RAST.CDS.2177_mRNA and bin10.fa_assembly.RAST.CDS.2449_mRNA and bin10.fa_assembly.RAST.CDS.2177 and bin10.fa_assembly.RAST.CDS.2449
   MetaNetX MNXR102874

26. Dipeptide transport via ABC system (gly-pro-L), EC 3.A.1.5.-
   H2O [cytosol] + ATP [cytosol] + gly-pro-L [extracellular space] -> ADP [cytosol] + Phosphate [cytosol] + H+ [cytosol] + gly-pro-L [cytosol]
   Genes: bin10.fa_assembly.RAST.CDS.1261 and bin10.fa_assembly.RAST.CDS.1261_mRNA
   MetaNetX MNXR97472

27. Gly-Leu ABC transporters, EC 3.A.1.5.-
   H2O [cytosol] + ATP [cytosol] + Gly-Leu [extracellular space] -> ADP [cytosol] + Phosphate [cytosol] + H+ [cytosol] + Gly-Leu [cytosol]
   Genes: bin10.fa_assembly.RAST.CDS.1261 and bin10.fa_assembly.RAST.CDS.1261_mRNA
   MetaNetX MNXR137159

28. Vitamin ABC transport
   H2O [cytosol] + ATP [cytosol] + Vitamin B12 [extracellular space] -> ADP [cytosol] + Phosphate [cytosol] + H+ [cytosol] + Vitamin B12 [cytosol]
   Genes: bin10.fa_assembly.RAST.CDS.90 and bin10.fa_assembly.RAST.CDS.886 and bin10.fa_assembly.RAST.CDS.89 and bin10.fa_assembly.RAST.CDS.890
   MetaNetX MNXR125940

29. Dipeptide transport via ABC system (gly-glu)
   H2O [cytosol] + ATP [cytosol] + gly-glu-L [extracellular space] -> ADP [cytosol] + Phosphate [cytosol] + H+ [cytosol] + gly-glu-L [cytosol]
   Genes: bin10.fa_assembly.RAST.CDS.1261 and bin10.fa_assembly.RAST.CDS.1261_mRNA
   MetaNetX MNXR97468

30. oligopeptide-transporting ATPase, EC 3.6.3.23
   H2O [cytosol] + ATP [cytosol] + Ala-Gln [extracellular space] -> ADP [cytosol] + Phosphate [cytosol] + H+ [cytosol] + Ala-Gln [cytosol]
   Genes: bin10.fa_assembly.RAST.CDS.1261 and bin10.fa_assembly.RAST.CDS.1261_mRNA
   MetaNetX MNXR97473

31. Dipeptide transport via ABC system (met-ala), EC 3.A.1.5.-
   H2O [cytosol] + ATP [cytosol] + met-L-ala-L [extracellular space] -> ADP [cytosol] + Phosphate [cytosol] + H+ [cytosol] + met-L-ala-L [cytosol]
   Genes: bin10.fa_assembly.RAST.CDS.1261 and bin10.fa_assembly.RAST.CDS.1261_mRNA
   MetaNetX MNXR97470

32. Dipeptide transport via ABC system (gly-asn), EC 3.A.1.5.-
   H2O [cytosol] + ATP [cytosol] + gly-asn-L [extracellular space] -> ADP [cytosol] + Phosphate [cytosol] + H+ [cytosol] + gly-asn-L [cytosol]
   Genes: bin10.fa_assembly.RAST.CDS.1261 and bin10.fa_assembly.RAST.CDS.1261_mRNA
   MetaNetX MNXR97479

33. oligopeptide-transporting ATPase, EC 3.6.3.23
   H2O [cytosol] + ATP [cytosol] + Ala-His [extracellular space] -> ADP [cytosol] + Phosphate [cytosol] + H+ [cytosol] + Ala-His [cytosol]
   Genes: bin10.fa_assembly.RAST.CDS.1261 and bin10.fa_assembly.RAST.CDS.1261_mRNA
   MetaNetX MNXR142137

34. Tetrathionate transport in via proton symport
   H+ [extracellular space] + Tetrathionate [extracellular space] <-> H+ [cytosol] + Tetrathionate [cytosol]
   MetaNetX MNXR135015

35. formate transport in via proton symport
   Formate [extracellular space] + H+ [extracellular space] <-> Formate [cytosol] + H+ [cytosol]
   MetaNetX MNXR99621

36. ATP phosphohydrolase (ferric-ion-transporting), EC 3.6.3.30
   H2O [cytosol] + ATP [cytosol] + fe3 [extracellular space] -> ADP [cytosol] + Phosphate [cytosol] + H+ [cytosol] + fe3 [cytosol]
   Rhea 12333; MetaNetX MNXR99525

37. D-lactate transport via proton symport (periplasm)
   H+ [extracellular space] + D-Lactate [extracellular space] <-> H+ [cytosol] + D-Lactate [cytosol]
   MetaNetX MNXR97838

38. nitrite transport in via proton symport, reversible
   H+ [extracellular space] + Nitrite [extracellular space] -> Nitrite [cytosol] + H+ [cytosol]
   MetaNetX MNXR101984

39. 4-Hydroxybenzoate transport via proton symport
   H+ [extracellular space] + 4-Hydroxybenzoate [extracellular space] -> 4-Hydroxybenzoate [cytosol] + H+ [cytosol]
   MetaNetX MNXR105109

40. CoA transporter
   CoA [extracellular space] -> CoA [cytosol]
   MetaNetX MNXR96815

41. citrate transport in via Zn complex
   Zn2+ [extracellular space] + H+ [extracellular space] + Citrate [extracellular space] -> Zn2+ [cytosol] + H+ [cytosol] + Citrate [cytosol]
   MetaNetX MNXR96745

42. chorismate transport in/out via proton symport
   H+ [extracellular space] + Chorismate [extracellular space] -> H+ [cytosol] + Chorismate [cytosol]
   MetaNetX MNXR96710

43. citrate transport in via Mn complex
   Mn2+ [extracellular space] + H+ [extracellular space] + Citrate [extracellular space] -> Mn2+ [cytosol] + H+ [cytosol] + Citrate [cytosol]
   MetaNetX MNXR96741

44. citrate-Ca2+:H+ symporter
   Ca2+ [extracellular space] + H+ [extracellular space] + Citrate [extracellular space] -> Ca2+ [cytosol] + H+ [cytosol] + Citrate [cytosol]
   MetaNetX MNXR96744

45. folate transport via proton simport
   H+ [extracellular space] + Folate [extracellular space] -> H+ [cytosol] + Folate [cytosol]
   MetaNetX MNXR99612

46. GMP transport via proton symport
   H+ [extracellular space] + GMP [extracellular space] -> H+ [cytosol] + GMP [cytosol]
   MetaNetX MNXR100385

Subsystem: Transport